CoA synthesis in Homo sapiens
Subsystem of blankName (kaist-sbml/BtaSBML2964), a genome-scale metabolic model of Homo sapiens. It holds 4 reactions and 2 genes.

1. Pantothenate Kinase, Mitochondrial, EC 2.7.1.33
   ATP + pantothenate -> ADP + H+ + D-4-phosphopantothenate  (mitochondria)
   Genes: PANK2
   Evidence: PMID 11479594, 11923312, 12554685
   Rhea 16374, 16373; MetaNetX MNXR103050

2. Pyrophasphatase (Dephospho Coenzyme A, Extracellular)
   H2O + dephospho-CoA -> AMP + 2 H+ + phosphopantetheine  (extracellular)
   MetaNetX MNXR97763

3. Phosphatase, Extracellular
   H2O + phosphopantetheine -> Pi + pantetheine  (extracellular)
   MetaNetX MNXR102343

4. Phosphopantothenate-Cysteine Ligase, EC 3.1.3.4
   ATP + cysteine + D-4-phosphopantothenate -> (R)-4-phosphopantothenoyl-cysteine + AMP + H+ + PPi  (cytosol)
   Genes: PPCS
   MetaNetX MNXR103120